A KEGG organism pathway
Organism: Acetobacter pasteurianus IFO 3283-01-42C (Prokaryotes > Bacteria > Alphaproteobacteria > Acetobacter)
Projected from a reference pathway through KEGG orthologs, so not all of it need apply to this organism.

Reaction sequence 1
1) Uracil <=> 5,6-Dihydrouracil. 5,6-Dihydrouracil + NAD+ <=> Uracil + NADH + H+ (R00977, EC 1.3.1.1). Catalysed by dihydropyrimidine dehydrogenase (NAD+) subunit PreT: APA42C_21620; dihydropyrimidine dehydrogenase (NAD+) subunit PreA: APA42C_21610.
2) 5,6-Dihydrouracil <=> 3-Ureidopropionate. 5,6-Dihydrouracil + H2O <=> 3-Ureidopropionate (R02269, EC 3.5.2.2). Catalysed by dihydropyrimidinase: APA42C_21680.
3) 3-Ureidopropionate <=> beta-Alanine. 3-Ureidopropionate + H2O <=> beta-Alanine + CO2 + Ammonia (R00905, EC 3.5.1.6). Catalysed by beta-ureidopropionase / N-carbamoyl-L-amino-acid hydrolase: APA42C_21600.
4) New starting compound: Thymine => (R)-5,6-Dihydrothymine. (R)-5,6-Dihydrothymine + NAD+ <=> Thymine + NADH + H+ (R11026, EC 1.3.1.1). Catalysed by dihydropyrimidine dehydrogenase (NAD+) subunit PreT: APA42C_21620; dihydropyrimidine dehydrogenase (NAD+) subunit PreA: APA42C_21610.
5) (R)-5,6-Dihydrothymine => (R)-3-Ureidoisobutyrate. (R)-5,6-Dihydrothymine + H2O <=> (R)-3-Ureidoisobutyrate (R03055, EC 3.5.2.2). Catalysed by dihydropyrimidinase: APA42C_21680.
6) (R)-3-Ureidoisobutyrate => (R)-3-Amino-2-methylpropanoate. (R)-3-Ureidoisobutyrate + H2O <=> (R)-3-Amino-2-methylpropanoate + CO2 + Ammonia (R04666, EC 3.5.1.6). Catalysed by beta-ureidopropionase / N-carbamoyl-L-amino-acid hydrolase: APA42C_21600.

Further reactions
  3-Oxopropanoate <=> beta-Alanine. L-Alanine + 3-Oxopropanoate <=> Pyruvate + beta-Alanine (R00907, EC 2.6.1.18). Catalysed by beta-alanine--pyruvate transaminase: APA42C_21580.
  beta-Alanine <=> 3-Oxopropanoate. beta-Alanine + 2-Oxoglutarate <=> 3-Oxopropanoate + L-Glutamate (R00908, EC 2.6.1.19). Catalysed by 4-aminobutyrate aminotransferase / (S)-3-amino-2-methylpropionate transaminase / 5-aminovalerate transaminase: APA42C_25330.
  beta-Alanine => Pantothenate. ATP + (R)-Pantoate + beta-Alanine <=> AMP + Diphosphate + Pantothenate (R02473, EC 6.3.2.1). Catalysed by pantoate--beta-alanine ligase: APA42C_19480.
  3-Aminopropanal => beta-Alanine. 3-Aminopropanal + NAD+ + H2O <=> beta-Alanine + NADH + H+ (R00904, EC 1.2.1.3). Catalysed by aldehyde dehydrogenase (NAD+): APA42C_20430.
  4-Aminobutyraldehyde => 4-Aminobutanoate. 4-Aminobutyraldehyde + NAD+ + H2O <=> 4-Aminobutanoate + NADH + H+ (R02549, EC 1.2.1.19, 1.2.1.3). Catalysed by aldehyde dehydrogenase (NAD+): APA42C_20430; aminobutyraldehyde dehydrogenase: APA42C_22210.

Name of this pathway: beta-Alanine metabolism - Acetobacter pasteurianus IFO 3283-01-42C
KEGG pathway apw00410
Class: Metabolism > Metabolism of other amino acids

Modules complete in this genome
  Pyrimidine degradation, uracil => beta-alanine, thymine => 3-aminoisobutanoate (M00046)
